A KEGG organism pathway
Organism: Enterococcus faecalis Symbioflor 1 (Prokaryotes > Bacteria > Bacilli > Enterococcus)
Projected from a reference pathway through KEGG orthologs, so not all of it need apply to this organism.

Genes
  ligA (EFS1_0568): NAD-dependent DNA ligase [K01972; EC 6.5.1.2]
  dnaE (EFS1_0872): DNA polymerase III, alpha subunit [K02337; EC 2.7.7.7]
  dnaN (EFS1_0002): DNA polymerase III, beta subunit [K02338; EC 2.7.7.7]
  EFS1_1971: DNA polymerase III, delta subunit [K02340; EC 2.7.7.7]
  holB (EFS1_2226): DNA polymerase III, delta prime subunit [K02341; EC 2.7.7.7]
  dnaQ (EFS1_2201): DNA polymerase III epsilon subunit [K02342; EC 2.7.7.7]
  dnaX (EFS1_2244): DNA polymerase III, gamma and tau subunits [K02343; EC 2.7.7.7]
  ssbB (EFS1_0008): single-strand DNA-binding protein [K03111]
  EFS1_2591: DNA mismatch repair protein MutS [K03555]
  EFS1_2590: DNA mismatch repair protein MutL [K03572]
  xseA (EFS1_0805): exodeoxyribonuclease VII, large subunit [K03601; EC 3.1.11.6]
  xseB (EFS1_0806): exodeoxyribonuclease VII, small subunit [K03602; EC 3.1.11.6]
  pcrA (EFS1_0567): ATP-dependent DNA helicase [K03657; EC 5.6.2.4]
  EFS1_0758: DNA helicase, UvrD/REP type family [K03657; EC 5.6.2.4]
  polC (EFS1_1910): DNA polymerase III, alpha subunit, Gram-positive type [K03763; EC 2.7.7.7]
  recJ (EFS1_1445): single-stranded-DNA-specific exonuclease [K07462; EC 3.1.-.-]

The pathway described above: Mismatch repair - Enterococcus faecalis Symbioflor 1
KEGG pathway efs03430
Class: Genetic Information Processing > Replication and repair

DNA mismatch repair (MMR) is a highly conserved biological pathway that plays a key role in maintaining genomic stability. MMR corrects DNA mismatches generated during DNA replication, thereby preventing mutations from becoming permanent in dividing cells. MMR also suppresses homologous recombination and was recently shown to play a role in DNA damage signaling. Defects in MMR are associated with genome-wide instability, predisposition to certain types of cancer including HNPCC, resistance to certain chemotherapeutic agents, and abnormalities in meiosis and sterility in mammalian systems. The Escherichia coli MMR pathway has been extensively studied and is well characterized. In E. coli, the mismatch-activated MutS-MutL-ATP complex licenses MutH to incise the nearest unmethylated GATC sequence. UvrD and an exonuclease generate a gap. This gap is filled by pol III and DNA ligase. The GATC sites are then methylated by Dam. Several human MMR proteins have been identified based on their homology to E. coli MMR proteins. These include human homologs of MutS and MutL. Although E. coli MutS and MutL proteins are homodimers, human MutS and MutL homologs are heterodimers. The role of hemimethylated dGATC sites as a signal for strand discrimination is not conserved from E. coli to human. Human MMR is presumed to be nick-directed in vivo, and is thought to discriminate daughter and template strands using a strand-specific nick.
